AGORA2 Bacteroides fragilis YCH46: Valine, leucine, and isoleucine metabolism
Organism: Bacteroides fragilis YCH46
27 reactions and 16 genes.

reaction | equation | compartment | EC | gene rule | PMID
dihydroxy-acid dehydratase (2,3-dihydroxy-3-methylbutanoate) | (R)-2,3-Dihydroxy-3-methylbutanoate -> 3-methyl-2-oxobutanoate + H2O | cytosol | 4.2.1.9 | 295405.11.3611.peg | -
3-methyl-2-oxobutanoate synthase | 3-Carboxy-3-hydroxy-4-methylpentanoate + CoA + H+ <-> 3-methyl-2-oxobutanoate + Acetyl-CoA + H2O | cytosol | 2.3.3.13, 4.1.3.12 | 295405.11.3312.peg | -
2-isopropylmalate synthase | 3-methyl-2-oxobutanoate + Acetyl-CoA + H2O -> 3-Carboxy-3-hydroxy-4-methylpentanoate + CoA + H+ | cytosol | 4.1.3.12 | - | -
2-isopropylmalate hydratase | 2-Isopropylmaleate + H2O <-> 3-Carboxy-3-hydroxy-4-methylpentanoate | cytosol | 4.2.1.33 | 295405.11.3310_16.peg or 295405.11.3311_15.peg | -
Valine Transaminase | 2-Oxoglutarate + L-valine <-> 3-methyl-2-oxobutanoate + L-glutamate | cytosol | 2.6.1.42, 2.6.1.6 | 295405.11.3846_18.peg | -
Isoleucine Transaminase | 2-Oxoglutarate + L-isoleucine <-> 3-methyl-2-oxopentanoate + L-glutamate | cytosol | 2.6.1.42 | 295405.11.3846_18.peg | -
2-oxoisovalerate dehydrogenase (acylating; 3-methyl-2-oxopentanoate) | 3-methyl-2-oxopentanoate + CoA + NAD+ -> 2-methylbutanoyl-CoA(4-) + CO2 + NADH | cytosol | 1.2.1.25 | - | -
Leucine Transaminase | 2-Oxoglutarate + L-leucine <-> 4-methyl-2-oxopentanoate + L-glutamate | cytosol | 2.6.1.42, 2.6.1.6, 2.6.1.67 | 295405.11.3846_18.peg | -
2-oxoisovalerate dehydrogenase (acylating; 4-methyl-2-oxopentaoate) | 4-methyl-2-oxopentanoate + CoA + NAD+ <-> CO2 + Isovaleryl-CoA + NADH | cytosol | 1.2.1.25 | - | -
citramalate synthase | Acetyl-CoA + H2O + Pyruvate -> (R)-2-Methylmalate + CoA + H+ | cytosol | - | 295405.11.3309.peg | -
(2R,3S)-3-methylmalate:NAD+ oxidoreductase | D-erythro-3-Methylmalate + NAD+ -> 2-Oxobutanoate + CO2 + NADH | cytosol | - | 295405.11.3308.peg | -
(S)-2-Aceto-2-hydroxybutanoate pyruvate-lyase (carboxylating) | 2-Oxobutanoate + Hydroxy ethyl Thiamin diphosphate <-> (S)-2-Aceto-2-hydroxybutanoate + Thiamine diphosphate | cytosol | 2.2.1.6 | 295405.11.3609_7.peg or 295405.11.3610_6.peg | -
(S)-2-Aceto-2-hydroxybutanoate isomerase | (S)-2-Aceto-2-hydroxybutanoate <-> (R)-3-Hydroxy-3-methyl-2-oxopentanoate | cytosol | 1.1.1.86, 5.4.99.3 | 6666666.58861.peg.3880 | -
(R)-2,3-Dihydroxy-3-methylpentanoate:NADP+ oxidoreductase | (R)-2,3-Dihydroxy-3-methylpentanoate + NADP+ <-> (R)-3-Hydroxy-3-methyl-2-oxopentanoate + H+ + NADPH | cytosol | 1.1.1.86 | 6666666.58861.peg.3880 | -
ketol-acid reductoisomerase (2-Acetolactate) | (S)-2-Aceto-2-hydroxybutanoate + H+ + NADPH <-> (R)-2,3-Dihydroxy-3-methylpentanoate + NADP+ | cytosol | 1.1.1.86 | 295405.11.3606.peg | -
Dihydroxy-acid dehydratase (2,3-dihydroxy-3-methylpentanoate) | (R)-2,3-Dihydroxy-3-methylpentanoate -> 3-methyl-2-oxopentanoate + H2O | cytosol | 4.2.1.9 | 295405.11.3611.peg | -
pyruvatethiamin diphosphate acetaldehydetransferase | H+ + Pyruvate + Thiamine diphosphate -> CO2 + Hydroxy ethyl Thiamin diphosphate | cytosol | 2.2.1.6 | 6666666.58861.peg.3883 and 295405.11.peg.3610 | -
2-Acetolactate pyruvate-lyase (carboxylating) | (S)-2-Acetolactate + Thiamine diphosphate <-> Hydroxy ethyl Thiamin diphosphate + Pyruvate | cytosol | 2.2.1.6 | 295405.11.3609_7.peg or 295405.11.3610_6.peg | -
3-isopropylmalate dehydrogenase (EC 1.1.1.85) | 3-Carboxy-2-hydroxy-4-methylpentanoate + NAD+ <-> 3-Carboxy-4-methyl-2-oxopentanoate + H+ + NADH | cytosol | 1.1.1.85 | 295405.11.3308.peg | -
2-Oxo-4-methyl-3-carboxypentanoate decarboxylation | 3-Carboxy-4-methyl-2-oxopentanoate + H+ -> 4-methyl-2-oxopentanoate + CO2 | cytosol | 1.1.1.85 | - | -
3-isopropylmalate dehydratase | 3-Carboxy-2-hydroxy-4-methylpentanoate <-> 2-Isopropylmaleate + H2O | cytosol | 4.2.1.33 | 295405.11.3310_16.peg or 295405.11.3311_15.peg | -
ketol-acid reductoisomerase (2,3-dihydroxy-3-methylbutanoate) | (R)-2,3-Dihydroxy-3-methylbutanoate + NADP+ <-> (S)-2-Acetolactate + H+ + NADPH | cytosol | 1.1.1.86 | 295405.11.3606.peg | -
(S)-2-Acetolactate isomerase | (S)-2-Acetolactate <-> 2-Oxo-3-hydroxyisovalerate | cytosol | 5.4.99.3, 1.1.1.86 | 295405.11.3606.peg | -
ketol-acid reductoisomerase (2,3-dihydroxy-3-methylbutanoate) | (R)-2,3-Dihydroxy-3-methylbutanoate + NADP+ <-> 2-Oxo-3-hydroxyisovalerate + H+ + NADPH | cytosol | 1.1.1.86 | 295405.11.3606.peg | -
Leucine oxidation by gut bacteria | 2 H2O + 3 L-leucine -> CO2 + 2 Isocaproate + Isovalerate, 3-Methylbutanoate + 3 Ammonium | cytosol | - | - | -
Methylmalonyl Coenzyme A Decarboxylase | H+ + (S)-methylmalonyl-CoA(5-) -> CO2 + Propanoyl-CoA | cytosol | 4.1.1.9 | (6666666.58861.peg.3397 or 6666666.58861.peg.1192) or 6666666.58861.peg.3394 | -
Valine oxidation by gut bacteria | 4 H2O + 5 L-valine -> CO2 + H+ + 6 Isobutyrate, 2-Methylpropanoate + 5 Ammonium | cytosol | - | - | -